Alanine, aspartate and glutamate metabolism in Geobacter sp. (strain M18)
Subsystem of Path2Models BMID000000140401, a genome-scale metabolic model of Geobacter sp. (strain M18). It holds 32 reactions and 58 genes.
The model assigns no subsystems; reactions are grouped by the KEGG pathway of their KEGG reaction, so a group may be only a fragment of its pathway. Arrows are two-way because the pipeline did not curate directions.

1. 5-phosphoribosylamine:diphosphate phospho-alpha-D-ribosyltransferase (glutamate-amidating), EC 2.4.2.14
   H2O + L-glutamine zwitterion + 5-phosphoribosyl diphosphate <-> diphosphate(3-) + 5-phosphonato-D-ribosylaminium(1-) + L-glutamate  (intracellular)
   Genes: GM18_1900 or MetaCyc_GHZL_1939_MONOMER

2. hydrogen-carbonate:L-glutamine amido-ligase (ADP-forming, carbamate-phosphorylating), EC 6.3.5.5
   H2O + 2 ATP + L-glutamine zwitterion + bicarbonate <-> 2 H(+) + carbamoyl phosphate(2-) + 2 ADP + L-glutamate + phosphate  (intracellular)
   Genes: GM18_1722 or GM18_1724 or MetaCyc_GHZL_1758_MONOMER or MetaCyc_GHZL_1760_MONOMER

3. carbamoyl-phosphate:L-aspartate carbamoyltransferase, EC 2.1.3.2
   H(+) + N-carbamoyl-L-aspartate(2-) + phosphate <-> carbamoyl phosphate(2-) + L-aspartate(1-)  (intracellular)
   Genes: GM18_1720 or MetaCyc_GHZL_1756_MONOMER

4. IMP:L-aspartate ligase (GDP-forming), EC 6.3.4.4
   H(+) + IMP(2-) + L-aspartate(1-) + GTP <-> 2 H(+) + GDP(2-) + N(6)-(1,2-dicarboxylatoethyl)-AMP(4-) + phosphate  (intracellular)
   Genes: GM18_3803 or MetaCyc_GHZL_3871_MONOMER

5. N6-(1,2-dicarboxyethyl)AMP AMP-lyase (fumarate-forming), EC 4.3.2.2
   AMP + fumarate(2-) <-> N(6)-(1,2-dicarboxylatoethyl)-AMP(4-)  (intracellular)
   Genes: GM18_1896 or MetaCyc_GHZL_1935_MONOMER

6. L-aspartate:L-glutamine amido-ligase (AMP-forming), EC 6.3.5.4
   H2O + ATP + L-glutamine zwitterion + L-aspartate(1-) <-> H(+) + diphosphate(3-) + AMP + L-asparagine zwitterion + L-glutamate  (intracellular)
   Genes: GM18_1438 or GM18_1454 or GM18_1672 or GM18_0019 or GM18_2726 or MetaCyc_GHZL_1488_MONOMER or MetaCyc_GHZL_1707_MONOMER or MetaCyc_GHZL_1472_MONOMER

7. L-aspartate:ammonia ligase (AMP-forming), EC 6.3.1.1, 6.3.5.4
   H(+) + diphosphate(3-) + AMP + L-asparagine zwitterion <-> NH4(+) + ATP + L-aspartate(1-)  (intracellular)
   Genes: GM18_1438 or GM18_1454 or GM18_1672 or MetaCyc_GHZL_1488_MONOMER or MetaCyc_GHZL_1707_MONOMER or MetaCyc_GHZL_1472_MONOMER

8. aspartate racemase, EC 5.1.1.13
   D-aspartate(1-) <-> L-aspartate(1-)  (intracellular)
   Genes: GM18_1086 or MetaCyc_GHZL_1117_MONOMER

9. L-Aspartic acid:oxygen oxidoreductase (deaminating), EC 1.4.3.15, 1.4.3.16, 1.4.3.2
   H2O + dioxygen + L-aspartate(1-) <-> NH4(+) + hydrogen peroxide + oxaloacetate  (intracellular)
   Genes: GM18_1693

10. L-Aspartate ammonia-lyase, EC 3.5.1.38, 4.3.1.1
   NH4(+) + fumarate(2-) <-> L-aspartate(1-)  (intracellular)
   Genes: GM18_1845 or GM18_2663

11. L-Aspartate:2-oxoglutarate aminotransferase, EC 2.6.1.1
   oxaloacetate + L-glutamate <-> 2-oxoglutarate + L-aspartate(1-)  (intracellular)
   Genes: GM18_3370 or MetaCyc_GHZL_3425_MONOMER

12. L-Glutamate:NADP+ oxidoreductase (transaminating), EC 1.4.1.13
   H(+) + 2-oxoglutarate + L-glutamine zwitterion + NADPH <-> NADP(+) + 2 L-glutamate  (intracellular)
   Genes: GM18_0019 or GM18_2726 or GM18_0357 or GM18_1246 or GM18_2186 or GM18_2656 or GM18_3370 or GM18_3917 or GM18_1438 or GM18_1454 or GM18_1672 or MetaCyc_GHZL_19_MONOMER

13. L-glutamate:NAD+ oxidoreductase (transaminating), EC 1.4.1.14
   H(+) + NADH(2-) + 2-oxoglutarate + L-glutamine zwitterion <-> NAD(+) + 2 L-glutamate  (intracellular)
   Genes: GM18_0019 or GM18_2726 or GM18_0357 or GM18_1246 or GM18_2186 or GM18_2656 or GM18_3370 or GM18_3917 or GM18_1438 or GM18_1454 or GM18_1672 or MetaCyc_GHZL_19_MONOMER

14. L-glutamate:NAD+ oxidoreductase (deaminating), EC 1.4.1.2, 1.4.1.3, 1.4.1.4
   H2O + NAD(+) + L-glutamate <-> H(+) + NADH(2-) + NH4(+) + 2-oxoglutarate  (intracellular)
   Genes: GM18_0357 or GM18_1246 or GM18_2186 or GM18_2656 or GM18_3917 or GM18_0019 or GM18_2726 or GM18_3370 or MetaCyc_GHZL_365_MONOMER or MetaCyc_GHZL_1279_MONOMER or MetaCyc_GHZL_2227_MONOMER or MetaCyc_GHZL_2704_MONOMER

15. L-Glutamate:NADP+ oxidoreductase (deaminating), EC 1.4.1.13, 1.4.1.2, 1.4.1.3, 1.4.1.4
   H2O + NADP(+) + L-glutamate <-> H(+) + NH4(+) + 2-oxoglutarate + NADPH  (intracellular)
   Genes: GM18_3917 or GM18_0019 or GM18_0357 or GM18_1246 or GM18_2186 or GM18_2656 or GM18_2726 or GM18_3370 or MetaCyc_GHZL_3991_MONOMER or MetaCyc_GHZL_19_MONOMER

16. 4-aminobutanoate:2-oxoglutarate aminotransferase, EC 2.6.1.19
   4-oxobutanoate + L-glutamate <-> 4-aminobutanoate + 2-oxoglutarate  (intracellular)
   Genes: GM18_0366 or GM18_3098 or MetaCyc_GHZL_374_MONOMER

17. 4-aminobutyrate transaminase (pyruvate dependent), EC 2.6.1.-, 2.6.1.96
   4-oxobutanoate + L-alanine zwitterion <-> 4-aminobutanoate + pyruvate  (intracellular)
   Genes: GM18_0366 or GM18_3098

18. L-Alanine:NAD+ oxidoreductase (deaminating), EC 1.4.1.1
   H2O + L-alanine zwitterion + NAD(+) <-> H(+) + NADH(2-) + NH4(+) + pyruvate  (intracellular)
   Genes: GM18_1011 or MetaCyc_GHZL_1038_MONOMER

19. Succinate-semialdehyde:NAD+ oxidoreductase, EC 1.2.1.16, 1.2.1.24
   2 H(+) + NADH(2-) + succinate(2-) <-> 4-oxobutanoate + H2O + NAD(+)  (intracellular)
   Genes: GM18_1151

20. (S)-1-pyrroline-5-carboxylate:NAD+ oxidoreductase, EC 1.5.1.-, 1.5.1.12
   2 H2O + (S)-1-pyrroline-5-carboxylate + NAD(+) <-> H(+) + NADH(2-) + L-glutamate  (intracellular)
   Genes: GM18_1757

21. L-Glutamate:ammonia ligase (ADP-forming), EC 6.3.1.2
   H(+) + L-glutamine zwitterion + ADP + phosphate <-> NH4(+) + ATP + L-glutamate  (intracellular)
   Genes: GM18_3048 or GM18_3050 or MetaCyc_GHZL_3100_MONOMER or MetaCyc_GHZL_3102_MONOMER

22. (S)-1-pyrroline-5-carboxylate:NADP+ oxidoreductase, EC 1.5.1.12
   2 H2O + (S)-1-pyrroline-5-carboxylate + NADP(+) <-> H(+) + NADPH + L-glutamate  (intracellular)
   Genes: GM18_1757 or MetaCyc_GHZL_1793_MONOMER

23. L-glutamine:D-fructose-6-phosphate isomerase (deaminating), EC 2.6.1.16
   L-glutamine zwitterion + beta-D-fructofuranose 6-phosphate(2-) <-> 2-ammonio-2-deoxy-D-glucopyranose 6-phosphate(1-) + L-glutamate  (intracellular)
   Genes: GM18_0205 or MetaCyc_GHZL_211_MONOMER

24. L-Glutamine amidohydrolase, EC 1.4.1.13, 1.4.7.1, 3.5.1.2, 3.5.1.38, 4.3.3.6, 6.3.5.4, 6.3.5.5
   H2O + L-glutamine zwitterion <-> NH4(+) + L-glutamate  (intracellular)
   Genes: GM18_3048 or GM18_3050 or MetaCyc_GHZL_19_MONOMER or MetaCyc_GHZL_1488_MONOMER or MetaCyc_GHZL_1707_MONOMER or MetaCyc_GHZL_1758_MONOMER or MetaCyc_GHZL_1760_MONOMER or MetaCyc_GHZL_1472_MONOMER or MetaCyc_GHZL_2773_MONOMER

25. L-Alanine:2-oxoglutarate aminotransferase, EC 2.6.1.2
   pyruvate + L-glutamate <-> 2-oxoglutarate + L-alanine zwitterion  (intracellular)
   Genes: GM18_1011

26. L-Alanine:glyoxylate aminotransferase, EC 2.6.1.44
   pyruvate + glycine <-> L-alanine zwitterion + glyoxylate  (intracellular)
   Genes: GM18_1011

27. L-alanine:oxaloacetate aminotransferase, EC 2.6.1.12
   pyruvate + L-aspartate(1-) <-> L-alanine zwitterion + oxaloacetate  (intracellular)
   Genes: GM18_1011

28. L-Asparagine amidohydrolase, EC 3.5.1.1, 3.5.1.38, 3.5.5.4
   NH4(+) + L-aspartate(1-) <-> L-asparagine zwitterion + H2O  (intracellular)
   Genes: GM18_1438 or GM18_1454 or GM18_1672

29. Carbon-dioxide:ammonia ligase (ADP-forming,carbamate-phosphorylating), EC 6.3.4.16
   3 H(+) + carbamoyl phosphate(2-) + 2 ADP + phosphate <-> CO(2) + NH4(+) + H2O + 2 ATP  (intracellular)
   Genes: MetaCyc_GHZL_1758_MONOMER or MetaCyc_GHZL_1760_MONOMER

30. Succinate-semialdehyde:NADP+ oxidoreductase, EC 1.2.1.16, 1.2.1.79
   2 H(+) + succinate(2-) + NADPH <-> 4-oxobutanoate + H2O + NADP(+)  (intracellular)
   Genes: GM18_1151 or MetaCyc_GHZL_1185_MONOMER

31. L-Citrulline:L-aspartate ligase (AMP-forming), EC 6.3.4.5
   H(+) + diphosphate(3-) + AMP + (N(omega)-L-arginino)succinate(1-) <-> L-citrulline zwitterion + ATP + L-aspartate(1-)  (intracellular)
   Genes: GM18_4096 or MetaCyc_GHZL_4172_MONOMER

32. 2-(Nomega-L-arginino)succinate arginine-lyase (fumarate-forming), EC 4.3.2.1
   L-argininium(1+) + fumarate(2-) <-> (N(omega)-L-arginino)succinate(1-)  (intracellular)
   Genes: GM18_4099 or MetaCyc_GHZL_4175_MONOMER

Genes: GM18_1900, MetaCyc_GHZL_1939_MONOMER, GM18_1896, MetaCyc_GHZL_1935_MONOMER, GM18_3803, MetaCyc_GHZL_3871_MONOMER, GM18_1722, GM18_1724, MetaCyc_GHZL_1758_MONOMER, MetaCyc_GHZL_1760_MONOMER, GM18_1720, MetaCyc_GHZL_1756_MONOMER, GM18_1438, GM18_1454, GM18_1672, GM18_0019, GM18_2726, MetaCyc_GHZL_1488_MONOMER, MetaCyc_GHZL_1707_MONOMER, MetaCyc_GHZL_1472_MONOMER, GM18_1086, MetaCyc_GHZL_1117_MONOMER, GM18_1693, GM18_3370, MetaCyc_GHZL_3425_MONOMER, GM18_4096, MetaCyc_GHZL_4172_MONOMER, GM18_1845, GM18_2663, GM18_4099, MetaCyc_GHZL_4175_MONOMER, GM18_1011, MetaCyc_GHZL_1038_MONOMER, GM18_1151, MetaCyc_GHZL_1185_MONOMER, GM18_0357, GM18_1246, GM18_2186, GM18_2656, GM18_3917, MetaCyc_GHZL_19_MONOMER, MetaCyc_GHZL_365_MONOMER, MetaCyc_GHZL_1279_MONOMER, MetaCyc_GHZL_2227_MONOMER, MetaCyc_GHZL_2704_MONOMER, MetaCyc_GHZL_3991_MONOMER, GM18_0366, GM18_3098, MetaCyc_GHZL_374_MONOMER, GM18_3048, GM18_3050, MetaCyc_GHZL_3100_MONOMER, MetaCyc_GHZL_3102_MONOMER, GM18_1757, MetaCyc_GHZL_1793_MONOMER, GM18_0205, MetaCyc_GHZL_211_MONOMER, MetaCyc_GHZL_2773_MONOMER